Pathway: Peptidoglycan biosynthesis - Burkholderia sp. MS389
KEGG pathway burm00550
Organism: Burkholderia sp. MS389 (Prokaryotes > Bacteria > Betaproteobacteria > Burkholderia)
Projected from a reference pathway through KEGG orthologs, so not all of it need apply to this organism.
Only part of this genome's gene assignments is listed here.
Class: Metabolism > Glycan biosynthesis and metabolism

[Reactions]
UDP-N-acetyl-alpha-D-glucosamine => UDP-N-acetyl-3-(1-carboxyvinyl)-D-glucosamine. Phosphoenolpyruvate + UDP-N-acetyl-alpha-D-glucosamine <=> UDP-N-acetyl-3-(1-carboxyvinyl)-D-glucosamine + Orthophosphate (R00660, EC 2.5.1.7). Catalysed by UDP-N-acetylglucosamine 1-carboxyvinyltransferase: murA (GJG85_02055), GJG85_18815.
UDP-N-acetyl-3-(1-carboxyvinyl)-D-glucosamine => UDP-N-acetylmuramate. UDP-N-acetylmuramate + NAD+ <=> UDP-N-acetyl-3-(1-carboxyvinyl)-D-glucosamine + NADH + H+ (R03191, EC 1.3.1.98). Catalysed by UDP-N-acetylmuramate dehydrogenase: murB (GJG85_13595).
UDP-N-acetylmuramate => UDP-N-acetylmuramoyl-L-alanine. ATP + UDP-N-acetylmuramate + L-Alanine <=> ADP + Orthophosphate + UDP-N-acetylmuramoyl-L-alanine (R03193, EC 6.3.2.8). Catalysed by UDP-N-acetylmuramate--alanine ligase: GJG85_02860.
UDP-N-acetylmuramoyl-L-alanine => UDP-N-acetylmuramoyl-L-alanyl-D-glutamate. ATP + UDP-N-acetylmuramoyl-L-alanine + D-Glutamate <=> ADP + Orthophosphate + UDP-N-acetylmuramoyl-L-alanyl-D-glutamate (R02783, EC 6.3.2.9). Catalysed by UDP-N-acetylmuramoylalanine--D-glutamate ligase: GJG85_02845.
UDP-N-acetylmuramoyl-L-alanyl-gamma-D-glutamyl-L-lysine + D-Alanyl-D-alanine => UDPMurNAc(oyl-L-Ala-D-gamma-Glu-L-Lys-D-Ala-D-Ala). ATP + UDP-N-acetylmuramoyl-L-alanyl-gamma-D-glutamyl-L-lysine + D-Alanyl-D-alanine <=> ADP + Orthophosphate + UDPMurNAc(oyl-L-Ala-D-gamma-Glu-L-Lys-D-Ala-D-Ala) (R04573, EC 6.3.2.10). Catalysed by UDP-N-acetylmuramoyl-tripeptide--D-alanyl-D-alanine ligase: murF (GJG85_02835).
UDPMurNAc(oyl-L-Ala-D-gamma-Glu-L-Lys-D-Ala-D-Ala) + di-trans,poly-cis-Undecaprenyl phosphate => MurAc(oyl-L-Ala-D-gamma-Glu-L-Lys-D-Ala-D-Ala)-diphospho-undecaprenol. UDPMurNAc(oyl-L-Ala-D-gamma-Glu-L-Lys-D-Ala-D-Ala) + di-trans,poly-cis-Undecaprenyl phosphate <=> UMP + MurAc(oyl-L-Ala-D-gamma-Glu-L-Lys-D-Ala-D-Ala)-diphospho-undecaprenol (R05629, EC 2.7.8.13). Catalysed by phospho-N-acetylmuramoyl-pentapeptide-transferase: GJG85_02840.
MurAc(oyl-L-Ala-D-gamma-Glu-L-Lys-D-Ala-D-Ala)-diphospho-undecaprenol => Undecaprenyl-diphospho-N-acetylmuramoyl-(N-acetylglucosamine)-L-alanyl-gamma-D-glutamyl-L-lysyl-D-alanyl-D-alanine. MurAc(oyl-L-Ala-D-gamma-Glu-L-Lys-D-Ala-D-Ala)-diphospho-undecaprenol + UDP-N-acetyl-alpha-D-glucosamine <=> Undecaprenyl-diphospho-N-acetylmuramoyl-(N-acetylglucosamine)-L-alanyl-gamma-D-glutamyl-L-lysyl-D-alanyl-D-alanine + UDP (R05662, EC 2.4.1.227). Catalysed by UDP-N-acetylglucosamine--N-acetylmuramyl-(pentapeptide) pyrophosphoryl-undecaprenol N-acetylglucosamine transferase: murG (GJG85_02855).
UDP-N-acetylmuramoyl-L-alanyl-D-glutamate => UDP-N-acetylmuramoyl-L-alanyl-gamma-D-glutamyl-meso-2,6-diaminopimelate. ATP + UDP-N-acetylmuramoyl-L-alanyl-D-glutamate + meso-2,6-Diaminoheptanedioate <=> ADP + Orthophosphate + UDP-N-acetylmuramoyl-L-alanyl-gamma-D-glutamyl-meso-2,6-diaminopimelate (R02788, EC 6.3.2.13). Catalysed by UDP-N-acetylmuramoyl-L-alanyl-D-glutamate--2,6-diaminopimelate ligase: GJG85_02830.
UDP-N-acetylmuramoyl-L-alanyl-gamma-D-glutamyl-meso-2,6-diaminopimelate + D-Alanyl-D-alanine => UDP-N-acetylmuramoyl-L-alanyl-D-glutamyl-6-carboxy-L-lysyl-D-alanyl-D-alanine. ATP + UDP-N-acetylmuramoyl-L-alanyl-gamma-D-glutamyl-meso-2,6-diaminopimelate + D-Alanyl-D-alanine <=> ADP + Orthophosphate + UDP-N-acetylmuramoyl-L-alanyl-D-glutamyl-6-carboxy-L-lysyl-D-alanyl-D-alanine (R04617, EC 6.3.2.10). Catalysed by UDP-N-acetylmuramoyl-tripeptide--D-alanyl-D-alanine ligase: murF.
UDP-N-acetylmuramoyl-L-alanyl-D-glutamyl-6-carboxy-L-lysyl-D-alanyl-D-alanine + di-trans,poly-cis-Undecaprenyl phosphate => Undecaprenyl-diphospho-N-acetylmuramoyl-L-alanyl-D-glutamyl-meso-2,6-diaminopimeloyl-D-alanyl-D-alanine. UDP-N-acetylmuramoyl-L-alanyl-D-glutamyl-6-carboxy-L-lysyl-D-alanyl-D-alanine + di-trans,poly-cis-Undecaprenyl phosphate <=> UMP + Undecaprenyl-diphospho-N-acetylmuramoyl-L-alanyl-D-glutamyl-meso-2,6-diaminopimeloyl-D-alanyl-D-alanine (R05630, EC 2.7.8.13). Catalysed by phospho-N-acetylmuramoyl-pentapeptide-transferase: GJG85_02840.
Undecaprenyl-diphospho-N-acetylmuramoyl-L-alanyl-D-glutamyl-meso-2,6-diaminopimeloyl-D-alanyl-D-alanine => Undecaprenyl-diphospho-N-acetylmuramoyl-(N-acetylglucosamine)-L-alanyl-D-glutamyl-meso-2,6-diaminopimeloyl-D-alanyl-D-alanine. Undecaprenyl-diphospho-N-acetylmuramoyl-L-alanyl-D-glutamyl-meso-2,6-diaminopimeloyl-D-alanyl-D-alanine + UDP-N-acetyl-alpha-D-glucosamine <=> Undecaprenyl-diphospho-N-acetylmuramoyl-(N-acetylglucosamine)-L-alanyl-D-glutamyl-meso-2,6-diaminopimeloyl-D-alanyl-D-alanine + UDP (R05032, EC 2.4.1.227). Catalysed by UDP-N-acetylglucosamine--N-acetylmuramyl-(pentapeptide) pyrophosphoryl-undecaprenol N-acetylglucosamine transferase: murG.
UDP-N-acetyl-3-(1-carboxyvinyl)-D-glucosamine => UDP-N-acetylmuramate. UDP-N-acetylmuramate + NADP+ <=> UDP-N-acetyl-3-(1-carboxyvinyl)-D-glucosamine + NADPH + H+ (R03192, EC 1.3.1.98). Catalysed by UDP-N-acetylmuramate dehydrogenase: murB.
D-Alanine <=> D-Alanyl-D-alanine. ATP + 2 D-Alanine <=> ADP + Orthophosphate + D-Alanyl-D-alanine (R01150, EC 6.3.2.4). Catalysed by D-alanine-D-alanine ligase: GJG85_02865.
trans,trans-Farnesyl diphosphate => di-trans,poly-cis-Undecaprenyl diphosphate. trans,trans-Farnesyl diphosphate + 8 Isopentenyl diphosphate <=> di-trans,poly-cis-Undecaprenyl diphosphate + 8 Diphosphate (R06447, EC 2.5.1.31). Catalysed by undecaprenyl diphosphate synthase: uppS (GJG85_10625).
di-trans,poly-cis-Undecaprenyl diphosphate => di-trans,poly-cis-Undecaprenyl phosphate. di-trans,poly-cis-Undecaprenyl diphosphate + H2O <=> di-trans,poly-cis-Undecaprenyl phosphate + Orthophosphate (R05627, EC 3.6.1.27). Catalysed by undecaprenyl-diphosphatase: GJG85_04585, GJG85_06585; undecaprenyl-diphosphatase: GJG85_25550.

[Other genes on the map]
GJG85_02825: penicillin-binding protein 2 [K03587; EC 3.4.16.4]
GJG85_17855: penicillin-binding protein 2 [K03587; EC 3.4.16.4]
ftsW (GJG85_02850): (GenBank) putative lipid II flippase FtsW [K03588; EC 2.4.99.28]
mtgA (GJG85_03140): (GenBank) monofunctional biosynthetic peptidoglycan transglycosylase [K03814; EC 2.4.99.28]
GJG85_01880: PBP1A family penicillin-binding protein [K05366; EC 2.4.99.28, 3.4.16.4]
GJG85_10310: PBP1A family penicillin-binding protein [K05366; EC 2.4.99.28, 3.4.16.4]
GJG85_18640: penicillin-binding protein [K05366; EC 2.4.99.28, 3.4.16.4]
GJG85_23390: penicillin-binding protein [K05366; EC 2.4.99.28, 3.4.16.4]
GJG85_24320: PBP1A family penicillin-binding protein [K05366; EC 2.4.99.28, 3.4.16.4]
pbpC (GJG85_19755): (GenBank) penicillin-binding protein 1C [K05367; EC 2.4.99.28]
pbpC (GJG85_22960): (GenBank) penicillin-binding protein 1C [K05367; EC 2.4.99.28]
mrdA (GJG85_16520): (GenBank) penicillin-binding protein 2 [K05515; EC 3.4.16.4]
rodA (GJG85_16525): (GenBank) rod shape-determining protein RodA [K05837; EC 2.4.99.28]
GJG85_15300: D-alanyl-D-alanine carboxypeptidase [K07258; EC 3.4.16.4]
dacB (GJG85_13930): (GenBank) D-alanyl-D-alanine carboxypeptidase/D-alanyl-D-alanine-endopeptidase [K07259; EC 3.4.16.4, 3.4.21.-]
